One subsystem of Path2Models BMID000000141743, a genome-scale metabolic model of Klebsiella oxytoca (strain ATCC 8724 / DSM 4798 / JCM 20051 / NBRC 3318 / NRRL B-199 / KCTC 1686): 51 reactions and 152 genes.
The model assigns no subsystems; reactions are grouped by the KEGG pathway of their KEGG reaction, so a group may be only a fragment of its pathway. Arrows are two-way because the pipeline did not curate directions.

reaction | equation | compartment | EC | gene rule | PMID
Acetyl-CoA:acetyl-CoA C-acetyltransferase | CoA + acetoacetyl-CoA(4-) <-> 2 acetyl-CoA(4-) | intracellular | 2.3.1.16, 2.3.1.9 | KOX_01800 or KOX_02020 or KOX_02110 | -
acetyl-CoA:enzyme N6-(dihydrolipoyl)lysine S-acetyltransferase | dihydrolipoylprotein + acetyl-CoA(4-) <-> CoA + [Dihydrolipoyllysine-residue acetyltransferase] S-acetyldihydrolipoyllysine | intracellular | 2.3.1.12 | KOX_11050 or KOX_20460 or KOX_11045 or KOX_11055 or KOX_20455 or KOX_20465 or KOX_20470 | -
R03270 | H(+) + [Dihydrolipoyllysine-residue acetyltransferase] S-acetyldihydrolipoyllysine + Thiamine diphosphate <-> 2-Hydroxyethyl-ThPP + Enzyme N6-(lipoyl)lysine | intracellular | 1.2.4.1 | KOX_11045 or KOX_20465 or KOX_20470 or KOX_11050 or KOX_11055 or KOX_20455 or KOX_20460 | -
pyruvate:thiamin diphosphate acetaldehydetransferase (decarboxylating) | H(+) + H(+) + pyruvate + Thiamine diphosphate <-> CO(2) + 2-Hydroxyethyl-ThPP | intracellular | 1.2.4.1, 2.2.1.6, 4.1.1.1 | KOX_11045 or KOX_20465 or KOX_20470 or KOX_06425 or KOX_06430 or KOX_07445 or KOX_07450 or KOX_10865 or KOX_10870 or KOX_22370 or KOX_11050 or KOX_11055 or KOX_20455 or KOX_20460 or MetaCyc_GH6O_2252_MONOMER or MetaCyc_GH6O_3217_MONOMER or MetaCyc_GH6O_4158_MONOMER | -
ATP:oxaloacetate carboxy-lyase (transphosphorylating;phosphoenolpyruvate-forming) | CO(2) + ADP + phosphoenolpyruvate <-> ATP + oxaloacetate | intracellular | 4.1.1.49 | KOX_04670 or KOX_23370 or KOX_07360 or MetaCyc_GH6O_947_MONOMER or MetaCyc_GH6O_1483_MONOMER or MetaCyc_GH6O_4737_MONOMER | -
(S)-malate:NAD+ oxidoreductase | H(+) + NADH(2-) + oxaloacetate <-> NAD(+) + (S)-malate | intracellular | 1.1.1.299, 1.1.1.37, 1.1.1.38 | KOX_04000 | -
(S)-malate hydro-lyase (fumarate-forming) | H2O + fumarate(2-) <-> (S)-malate | intracellular | 4.2.1.2 | KOX_14640 or KOX_21730 or KOX_21890 or KOX_21895 or MetaCyc_GH6O_2985_MONOMER or MetaCyc_GH6O_4408_MONOMER or MetaCyc_GH6O_4440_MONOMER or MetaCyc_GH6O_4441_MONOMER | -
(S)-malate:NAD+ oxidoreductase (decarboxylating) | NAD(+) + (S)-malate <-> NADH(2-) + CO(2) + pyruvate | intracellular | 1.1.1.38, 1.1.1.39, 1.1.1.40, 4.1.1.3 | KOX_20115 or KOX_23885 or KOX_27030 or MetaCyc_GH6O_807_MONOMER or MetaCyc_GH6O_4087_MONOMER or MetaCyc_GH6O_4840_MONOMER or MetaCyc_GH6O_673_MONOMER or MetaCyc_GH6O_2482_MONOMER or MetaCyc_GH6O_3566_MONOMER or MetaCyc_GH6O_3775_MONOMER or MetaCyc_GH6O_4055_MONOMER or MetaCyc_GH6O_4817_MONOMER or MetaCyc_GH6O_5154_MONOMER or MetaCyc_GH6O_5587_MONOMER | -
phosphate:oxaloacetate carboxy-lyase (adding phosphate;phosphoenolpyruvate-forming) | H(+) + oxaloacetate + phosphate <-> CO(2) + H2O + phosphoenolpyruvate | intracellular | 4.1.1.31 | KOX_07360 or KOX_04670 or KOX_23370 | -
oxaloacetate carboxy-lyase (pyruvate-forming) | H(+) + oxaloacetate <-> CO(2) + pyruvate | intracellular | 1.1.1.38, 1.1.1.40, 4.1.1.-, 4.1.1.3 | KOX_03945 or KOX_03950 or KOX_03970 or KOX_10605 or KOX_10610 or KOX_10615 or MetaCyc_GH6O_798_MONOMER or MetaCyc_GH6O_799_MONOMER or MetaCyc_GH6O_801_MONOMER or MetaCyc_GH6O_2164_MONOMER or MetaCyc_GH6O_2165_MONOMER or MetaCyc_GH6O_2166_MONOMER | -
(S)-Malate:NADP+ oxidoreductase(oxaloacetate-decarboxylating) | CO(2) + pyruvate + NADPH <-> NADP(+) + (S)-malate | intracellular | 1.1.1.38, 1.1.1.39, 1.1.1.40, 4.1.1.3 | KOX_27030 or MetaCyc_GH6O_807_MONOMER or MetaCyc_GH6O_4087_MONOMER or MetaCyc_GH6O_4840_MONOMER | -
(S)-Malate:(acceptor) oxidoreductase | H(+) + FAD + (S)-malate <-> H(+) + FADH2 + oxaloacetate | intracellular | 1.1.5.4, 1.1.99.16 | KOX_21685 or KOX_26070 | -
(S)-Lactate:oxaloacetate oxidoreductase | pyruvate + (S)-malate <-> (S)-lactate + oxaloacetate | intracellular | 1.1.99.7 | KOX_05795 or KOX_21270 | -
(S)-Lactate:NAD+ oxidoreductase | H(+) + NADH(2-) + pyruvate <-> (S)-lactate + NAD(+) | intracellular | 1.1.1.27 | KOX_21270 or KOX_05795 or MetaCyc_GH6O_1169_MONOMER or MetaCyc_GH6O_4316_MONOMER | -
(S)-lactaldehyde:NAD+ oxidoreductase | H2O + (S)-lactaldehyde + NAD(+) <-> 2 H(+) + NADH(2-) + (S)-lactate | intracellular | 1.2.1.-, 1.2.1.21, 1.2.1.22 | KOX_19535 | -
(S)-Lactate:ferricytochrome-c 2-oxidoreductase | 2 H(+) + pyruvate + 2 ferrocytochrome c <-> (S)-lactate + 2 ferricytochrome c | intracellular | 1.1.2.3 | KOX_05795 or KOX_21270 | -
Acetaldehyde:NAD+ oxidoreductase | H2O + acetaldehyde + NAD(+) <-> 2 H(+) + NADH(2-) + acetate | intracellular | 1.17.1.4, 1.2.1.18, 1.2.1.19, 1.2.1.21, 1.2.1.22, 1.2.1.24, 1.2.1.28, 1.2.1.3, 1.2.1.31, 1.2.1.32, 1.2.1.36, 1.2.1.39, 1.2.1.41, 1.2.1.46, 1.2.1.47, 1.2.1.48, 1.2.1.5, 1.2.1.69, 1.2.1.8, 1.5.1.12 | KOX_00375 or MetaCyc_GH6O_79_MONOMER or MetaCyc_GH6O_312_MONOMER or MetaCyc_GH6O_1997_MONOMER or MetaCyc_GH6O_2036_MONOMER or MetaCyc_GH6O_3947_MONOMER or MetaCyc_GH6O_3971_MONOMER or MetaCyc_GH6O_4021_MONOMER or MetaCyc_GH6O_4598_MONOMER or MetaCyc_GH6O_4962_MONOMER or MetaCyc_GH6O_5468_MONOMER | -
ATP:acetate phosphotransferase | acetyl phosphate(2-) + ADP <-> acetate + ATP | intracellular | 2.7.2.1, 2.7.2.15 | KOX_01540 or KOX_26435 or MetaCyc_GH6O_5352_MONOMER or MetaCyc_GH6O_318_MONOMER | -
pyruvate:ubiquinone oxidoreductase | H2O + pyruvate + Ubiquinone <-> CO(2) + acetate + Ubiquinol | intracellular | 1.2.5.1 | KOX_15775 | -
Acetyl-CoA:propanoate CoA-transferase | acetate + propionyl-CoA(4-) <-> acetyl-CoA(4-) + propionate | intracellular | 2.8.3.1 | KOX_02010 | -
acetyl-CoA:3-methyl-2-oxobutanoate C-acetyltransferase (thioester-hydrolysing, carboxymethyl-forming) | H2O + acetyl-CoA(4-) + 3-methyl-2-oxobutanoate <-> H(+) + CoA + (2S)-2-isopropylmalate(2-) | intracellular | 2.3.3.13, 4.1.3.12 | KOX_00490 or KOX_10855 or MetaCyc_GH6O_102_MONOMER or MetaCyc_GH6O_2214_MONOMER | -
acetyl-CoA:2-oxoglutarate C-acetyltransferase (thioester-hydrolysing, carboxymethyl forming) | H2O + 2-oxoglutarate + acetyl-CoA(4-) <-> H(+) + (2R)-homocitrate + CoA | intracellular | 2.3.3.14, 4.1.3.21 | KOX_24970 or MetaCyc_GH6O_5064_MONOMER | -
acetaldehyde:NAD+ oxidoreductase (CoA-acetylating) | H(+) + NADH(2-) + acetyl-CoA(4-) <-> CoA + acetaldehyde + NAD(+) | intracellular | 1.2.1.10 | KOX_22675 or KOX_23025 or KOX_26990 or MetaCyc_GH6O_79_MONOMER or MetaCyc_GH6O_312_MONOMER or MetaCyc_GH6O_1997_MONOMER or MetaCyc_GH6O_2036_MONOMER or MetaCyc_GH6O_3947_MONOMER or MetaCyc_GH6O_3971_MONOMER or MetaCyc_GH6O_4021_MONOMER or MetaCyc_GH6O_4598_MONOMER or MetaCyc_GH6O_4962_MONOMER or MetaCyc_GH6O_5468_MONOMER | -
Acetaldehyde:NADP+ oxidoreductase | H2O + NADP(+) + acetaldehyde <-> 2 H(+) + acetate + NADPH | intracellular | 1.2.1.3, 1.2.1.4, 1.2.1.5 | KOX_00375 or MetaCyc_GH6O_1997_MONOMER or MetaCyc_GH6O_4598_MONOMER | -
ATP:acetate adenylyltransferase | H(+) + acetate + ATP <-> diphosphate(3-) + acetyl AMP | intracellular | 6.2.1.1 | KOX_08465 | -
acetyl adenylate:CoA acetyltransferase | H(+) + AMP + acetyl-CoA(4-) <-> CoA + acetyl AMP | intracellular | 6.2.1.1 | KOX_08465 | -
diphosphate:acetate phosphotransferase | acetyl phosphate(2-) + phosphate <-> diphosphate(3-) + acetate | intracellular | 2.7.2.12 | KOX_01540 or KOX_26435 | -
Acetyl phosphate phosphohydrolase | H2O + acetyl phosphate(2-) <-> H(+) + acetate + phosphate | intracellular | 3.6.1.7 | KOX_16295 | -
Acetate:CoA ligase (ADP-forming) | CoA + acetate + ATP <-> acetyl-CoA(4-) + ADP + phosphate | intracellular | 6.2.1.13 | KOX_08465 or MetaCyc_GH6O_1726_MONOMER | -
acetyl-CoA:phosphate acetyltransferase | CoA + acetyl phosphate(2-) <-> acetyl-CoA(4-) + phosphate | intracellular | 2.3.1.8 | KOX_09755 or KOX_26440 or KOX_27005 or MetaCyc_GH6O_5353_MONOMER or MetaCyc_GH6O_5471_MONOMER or MetaCyc_GH6O_5476_MONOMER | -
Acetyl-CoA:formate C-acetyltransferase | CoA + pyruvate <-> acetyl-CoA(4-) + formate | intracellular | 1.97.1.4, 2.3.1.54 | KOX_09770 or KOX_15225 or KOX_15975 or KOX_16885 or KOX_11045 or KOX_11050 or KOX_11055 or KOX_20455 or KOX_20460 or KOX_20465 or KOX_20470 or MetaCyc_GH6O_1994_MONOMER or MetaCyc_GH6O_3107_MONOMER or MetaCyc_GH6O_3255_MONOMER or MetaCyc_GH6O_3439_MONOMER | -
acetyl-CoA:glyoxylate C-acetyltransferase (thioester-hydrolysing, carboxymethyl-forming) | H2O + acetyl-CoA(4-) + glyoxylate <-> H(+) + CoA + (S)-malate | intracellular | 2.3.3.9, 4.1.3.2 | KOX_08040 or MetaCyc_GH6O_1641_MONOMER | -
(S)-malate:NADP+ oxidoreductase | H(+) + oxaloacetate + NADPH <-> NADP(+) + (S)-malate | intracellular | 1.1.1.299, 1.1.1.82 | KOX_04000 or MetaCyc_GH6O_807_MONOMER or MetaCyc_GH6O_4087_MONOMER or MetaCyc_GH6O_4840_MONOMER | -
Acetyl-CoA:carbon-dioxide ligase (ADP-forming) | H(+) + malonyl-CoA(5-) + ADP + phosphate <-> acetyl-CoA(4-) + ATP + bicarbonate | intracellular | 6.4.1.2 | KOX_04110 or KOX_04115 or KOX_11525 or KOX_26570 | -
Pyruvate:carbon-dioxide ligase (ADP-forming) | pyruvate + ATP + bicarbonate <-> H(+) + oxaloacetate + ADP + phosphate | intracellular | 6.4.1.1 | KOX_03945 or KOX_03950 or KOX_03970 or KOX_10605 or KOX_10610 or KOX_10615 or MetaCyc_GH6O_830_MONOMER | -
GTP:oxaloacetate carboxy-lyase (adding GTP;phosphoenolpyruvate-forming) | H(+) + oxaloacetate + GTP <-> CO(2) + GDP(2-) + phosphoenolpyruvate | intracellular | 4.1.1.32 | KOX_04670 or KOX_07360 or KOX_23370 or MetaCyc_GH6O_947_MONOMER or MetaCyc_GH6O_1483_MONOMER or MetaCyc_GH6O_4737_MONOMER | -
pyruvate:ferredoxin 2-oxidoreductase (CoA-acetylating) | H(+) + CO(2) + reduced ferredoxin + acetyl-CoA(4-) <-> CoA + oxidized ferredoxin + pyruvate | intracellular | 1.2.7.-, 1.2.7.1 | KOX_09770 or KOX_11045 or KOX_11050 or KOX_11055 or KOX_15225 or KOX_15975 or KOX_16885 or KOX_20455 or KOX_20460 or KOX_20465 or KOX_20470 or KOX_19080 or KOX_24915 or MetaCyc_GH6O_5053_MONOMER | -
ATP:pyruvate 2-O-phosphotransferase | pyruvate + ATP <-> H(+) + ADP + phosphoenolpyruvate | intracellular | 2.7.1.40 | KOX_22750 or KOX_23870 or KOX_27290 or KOX_22850 or MetaCyc_GH6O_4613_MONOMER or MetaCyc_GH6O_4837_MONOMER | -
ATP:pyruvate,water phosphotransferase | H2O + pyruvate + ATP <-> 2 H(+) + AMP + phosphoenolpyruvate + phosphate | intracellular | 2.7.9.2 | KOX_22850 or KOX_22750 or KOX_23870 or MetaCyc_GH6O_4633_MONOMER | -
NTP:pyruvate O2-phosphotransferase | pyruvate + ribonucleoside triphosphate <-> ribonucleoside diphosphate + phosphoenolpyruvate | intracellular | 2.7.1.40 | KOX_22750 or KOX_23870 or KOX_22850 | -
ITP:oxaloacetate carboxy-lyase (adding ITP; phosphoenolpyruvate-forming) | H(+) + CO(2) + phosphoenolpyruvate + IDP <-> ITP(3-) + oxaloacetate | intracellular | 4.1.1.32, 4.1.1.49 | KOX_04670 or KOX_07360 or KOX_23370 | -
diphosphate:oxaloacetate carboxy-lyase (transphosphorylating;phosphoenolpyruvate-forming) | CO(2) + phosphoenolpyruvate + phosphate <-> diphosphate(3-) + oxaloacetate | intracellular | 4.1.1.38 | MetaCyc_GH6O_947_MONOMER or MetaCyc_GH6O_1483_MONOMER or MetaCyc_GH6O_4737_MONOMER | -
pyruvaldehyde:NAD+ oxidoreductase | H2O + methylglyoxal + NAD(+) <-> 2 H(+) + NADH(2-) + pyruvate | intracellular | 1.2.1.22, 1.2.1.23, 1.2.1.8 | KOX_19535 | -
enzyme N6-(dihydrolipoyl)lysine:NAD+ oxidoreductase | H(+) + NADH(2-) + Enzyme N6-(lipoyl)lysine <-> dihydrolipoylprotein + NAD(+) | intracellular | 1.8.1.4 | KOX_11055 or KOX_20455 or KOX_14590 or KOX_14595 or KOX_11045 or KOX_11050 or KOX_20460 or KOX_20465 or KOX_20470 | -
(R)-Lactate:NAD+ oxidoreductase | H(+) + NADH(2-) + pyruvate <-> (R)-lactate + NAD(+) | intracellular | 1.1.1.28 | KOX_19165 or KOX_25620 or MetaCyc_GH6O_3897_MONOMER or MetaCyc_GH6O_5190_MONOMER | -
(R)-S-Lactoylglutathione hydrolase | H(+) + (R)-lactate + glutathione <-> (R)-S-lactoylglutathionate(1-) + H2O | intracellular | 3.1.2.6 | KOX_11650 or MetaCyc_GH6O_2379_MONOMER | -
(R)-S-Lactoylglutathione methylglyoxal-lyase (isomerizing) | methylglyoxal + glutathione <-> (R)-S-lactoylglutathionate(1-) | intracellular | 4.4.1.5 | KOX_02000 or KOX_22100 or KOX_22260 or MetaCyc_GH6O_4482_MONOMER | -
(R)-Lactaldehyde:NAD+ 2-oxidoreductase | H2O + NAD(+) + (R)-lactaldehyde <-> 2 H(+) + NADH(2-) + (R)-lactate | intracellular | 1.2.1.21, 1.2.1.23 | - | -
(R)-Lactaldehyde:NAD+ oxidoreductase | H(+) + NADH(2-) + methylglyoxal <-> NAD(+) + (R)-lactaldehyde | intracellular | 1.1.1.21, 1.1.1.78, 1.1.1.79 | KOX_00275 or KOX_17100 | -
Acetyl-CoA hydrolase | H2O + acetyl-CoA(4-) <-> H(+) + CoA + acetate | intracellular | 3.1.2.1 | MetaCyc_GH6O_518_MONOMER | -
Succinate:ubiquinone oxidoreductase | succinate(2-) + Ubiquinone <-> Ubiquinol + fumarate(2-) | intracellular | 1.3.5.1 | KOX_08760 or KOX_08765 or KOX_08770 or KOX_08775 or KOX_14570 or KOX_14575 or KOX_14580 or KOX_14585 or KOX_21720 | -

Subsystem: Pyruvate metabolism